One subsystem of AGORA 1.03 Comamonas testosteroni CNB-2, a genome-scale metabolic model of Comamonas testosteroni CNB-2: 8 reactions and 18 genes.

reaction | equation | compartment | EC | gene rule | PMID
5aizc decarboxylase | 5-amino-1-(5-phospho-D-ribosyl)imidazole-4-carboxylate + H+ → 5-amino-1-(5-phospho-D-ribosyl)imidazole + CO2 | cytosol | - | (g.2973.peg.4417 and g.2973.peg.4522) or g.2973.peg.4522 or g.2973.peg.4417 | -
Adenosine Deaminase | Adenosine + H2O + H+ → Inosine + Ammonium | cytosol | 3.5.4.4 | g.2973.peg.3287 or g.2973.peg.3549 | -
adenosine hydrolase | Adenosine + H2O → Adenine + D-ribose | cytosol | 3.2.2.1, 3.2.2.7, 3.2.2.8 | g.2973.peg.4123 | -
Guanine Deaminase | Guanine + H2O + H+ → Ammonium + Xanthine | cytosol | 3.5.4.3 | (g.2973.peg.3261 or g.2973.peg.3344) or (g.2973.peg.3549 or g.2973.peg.3287) | -
xanthine phosphoribosyltransferase | 5-Phospho-alpha-D-ribose 1-diphosphate + Xanthine → Diphosphate + Xanthosine 5-phosphate | cytosol | 2.4.2.22, 2.4.2.8 | g.2973.peg.2738 | -
Xanthine:NAD+ Oxidoreductase | H2O + NAD+ + Xanthine → H+ + NADH + Urate | cytosol | - | g.2973.peg.4156 or (g.2973.peg.343 and unknown gene and (g.2973.peg.421 or g.2973.peg.491 or g.2973.peg.514 or g.2973.peg.4017)) | -
5-Nucleotidase (IMP) | H2O + IMP → Inosine + phosphate | cytosol | 3.1.3.5, 3.1.3.99 | g.2973.peg.2165 or g.2973.peg.4271 | -
Ureidoglycine aminohydrolase | H2O + Ureidoglycine ⇌ Ammonium + (-)-Ureidoglycolate | cytosol | - | g.2973.peg.1783 or g.2973.peg.1556 | -

Subsystem: Purine catabolism